One subsystem of SRR22360819_bin.12 (ParkinsonLab/Chicken_microbiome), a genome-scale metabolic model of an organism or community that the file does not name: 11 reactions and 3 genes.

reaction | equation | compartment | EC | gene rule | PMID
Adenosine:phosphate alpha-D-ribosyltransferase | Phosphate + Adenosine <=> Ribose 1-phosphate + Adenine | cytosol | 2.4.2.1 | k141_22412_10390_9653 | -
Deoxyadenosine:orthophosphate ribosyltransferase | Phosphate + Deoxyadenosine <=> Adenine + deoxyribose-1-phosphate | cytosol | 2.4.2.1 | k141_22412_10390_9653 | -
Deoxyguanosine:orthophosphate ribosyltransferase | Phosphate + Deoxyguanosine <=> deoxyribose-1-phosphate + Guanine | cytosol | 2.4.2.2, 2.4.2.4 | k141_22412_10390_9653 or k141_2346_23025_24305 or k141_60914_5815_4622 | -
guanosine:phosphate alpha-D-ribosyltransferase | Phosphate + Guanosine <=> Ribose 1-phosphate + Guanine | cytosol | 2.4.2.1 | k141_22412_10390_9653 | -
inosine:phosphate alpha-D-ribosyltransferase | Phosphate + Inosine <=> Ribose 1-phosphate + HYXN | cytosol | 2.4.2.1 | k141_22412_10390_9653 | -
Deoxyinosine:orthophosphate ribosyltransferase | Phosphate + Deoxyinosine <=> deoxyribose-1-phosphate + HYXN | cytosol | 2.4.2.2, 2.4.2.4 | k141_22412_10390_9653 or k141_2346_23025_24305 or k141_60914_5815_4622 | -
deoxyuridine:orthophosphate 2-deoxy-D-ribosyltransferase | Phosphate + Deoxyuridine <=> Uracil + deoxyribose-1-phosphate | cytosol | 2.4.2.2, 2.4.2.4 | k141_22412_10390_9653 or k141_2346_23025_24305 or k141_60914_5815_4622 | -
purine-nucleoside:phosphate ribosyltransferase | Phosphate + Nebularine <=> Ribose 1-phosphate + Purine | cytosol | 2.4.2.1 | k141_22412_10390_9653 | -
N-Ribosylnicotinamide:orthophosphate ribosyltransferase | Phosphate + N-Ribosylnicotinamide => H+ + Ribose 1-phosphate + Nicotinamide | cytosol | 2.4.2.1 | k141_22412_10390_9653 | -
Nicotinate D-ribonucleoside:orthophosphate ribosyltransferase | Phosphate + Nicotinate D-ribonucleoside => H+ + Ribose 1-phosphate + Niacin | cytosol | 2.4.2.1 | k141_22412_10390_9653 | -
Xanthosine:orthophosphate ribosyltransferase | Phosphate + Xanthosine => Ribose 1-phosphate + XAN | cytosol | 2.4.2.1 | k141_22412_10390_9653 | -

Subsystem: inosine 5'-phosphate degradation